SRR9220490.asm1 (Gibbons-Lab/2021_microbiome_course_data): Exchange and demand reactions
Organism: an organism or community that the file does not name
458 reactions.

Boundary reactions, cytosol, leaves the system: 2-Octaprenyl-6-hydroxyphenol; P-Cresol; S-Adenosyl-4-methylthio-2-oxobutanoate; Heme O C49H56FeN4O5; Lipoate (protein bound); Siroheme.

Boundary reactions, extracellular space, both ways: (R)-Propane-1,2-diol; (S)-Propane-1,2-diol; 1,4-alpha-D-glucan; 1,5-Diaminopentane; 2',3'-Cyclic AMP; 2',3'-Cyclic CMP; 2',3'-Cyclic GMP; 2',3'-Cyclic UMP; 2,3-diaminopropionate; 2,5-diketo-D-gluconate; Meso-2,6-Diaminoheptanedioate; 2-Aminoethylphosphonate; 2-Dehydro-3-deoxy-D-gluconate; 2 Hydroxymethyl phenol; N 2 methyl 3 5 dinitrophenyl 4 methyl 3 5 dinitroaniline; D-Glycerate 2-phosphate; 2-Phosphoglycolate; 3,4-Dihydroxybenzoate; 3,4-Dihydroxyphenylacetaldehyde; N N bis 3 5 dinitrotolyl amine; 3 AMP; 3 CMP; Guanosine 3 phosphate; 3 Hydroxy 4 acetylthiobutanoic acid; 3-hydroxycinnamic acid; 3 Hydroxyphenylacetic acid C8H8O3; 3-(3-hydroxy-phenyl)propionate; 3-Methylbutanoic acid; 3-Phospho-D-glycerate; 3 UMP; 4-Aminobutanoate; 4-aminobenzoyl-glutamate; 4-Amino-5-hydroxymethyl-2-methylpyrimidine; 4-Hydroxy-benzyl alcohol; 4 Hydroxyphenylacetic acid C8H8O3; 4-Hydroxyphenylacetaldehyde; 4-Hydroxyphenylacetate; Trans 4 Hydroxy L proline; 4-Hydroxy-L-threonine; 4 Oxopentanoate; 5-Dehydro-D-gluconate; 5'-deoxyribose; 5-Methylthio-5-deoxy-D-ribulose 1-phosphate; 5-Methylthio-D-ribose; 6 Aminopenicillanic acid; 6 acetylthiohexanoic acid; L-alanine-D-glutamate-meso-2,6-diaminoheptanedioate-D-alanine; L-alanine-D-glutamate-meso-2,6-diaminoheptanedioate; L-alanine-D-glutamate; L-alanine-L-glutamate; L-Cysteate; Acetate; Acetoacetate; Acetaldehyde; N-Acetyl-D-galactosamine 1-phosphate; N-Acetyl-D-galactosamine; N-Acetyl-D-glucosamine 1-phosphate; N-Acetyl-D-glucosamine; N-Acetyl-D-mannosamine; N-Acetylmuramate; N-Acetylneuraminate; Cis-Aconitate; O-Acetyl-L-serine; R Acetoin; Acetamide; Adenine; Adenosine; Agmatine; Aminoimidazole-riboside; 2-Oxoglutarate; Beta-Alanine; Ala L asp L; Ala L glu L; Ala-L-Thr-L; D-Alanine; L-Alanine; Ala-Gln; Ala-His; Ala-Leu; D-Alanyl-D-alanine; L-alanylglycine; L alaninylhistidine; L alaninylleucine; L alaninylthreonine; L alaninyltryptophan; D-Allose; Allantoin; AMP; N-Acetyl-D-glucosamine(anhydrous)N-Acetylmuramic acid; D Arabinose; L-Arabinose; Arbutin; L-Arginine; L-Ascorbate; L-Asparagine; Arsenite; Arsenate; L-Aspartate; Biotin; Butyrate (n-C4:0); Butanesulfonate; Butanesulfonate; Benzoate; Benzyl alcohol; Calcium; L-Carnosine; Catechol; Cellobiose; Cys Gly; Choline; Choline sulfate; N,N'-diacetylchitobiose; Citrate; Chloride; Carboxymycobactin T (R=8 carbon, final carbon is carboxyl group); CMP; CO2; Co2+; Coprogen; Coprogen unloaded (no Fe(III)); Creatine cytosol; L-Carnitine; Cytosine; Crotonobetaine; Copper; Cu+; Hydrogen cyanide; Cyanate; D-Cysteine; L-Cysteine; Cytidine; Diacetylchitobiose; Deoxyadenosine; DAMP; Decanoate (n-C10:0); DCMP; Deoxycytidine; Dodecanoate (n-C12:0); DGMP; Deoxyguanosine; Dihydroxyacetone; DIMP C10H12N4O7P; Deoxyinosine; Dimethyl sulfide; Dimethyl sulfoxide; Dopamine; Deoxyribose; DTMP; DUMP; Deoxyuridine.

Boundary reactions, extracellular space, both ways: 1-deoxy-D-xylulose; D-Xylonate; Enterochelin; Ethanolamine; Ethanesulfonate; Ethanesulfonate; Ethanol; D-Fructose 6-phosphate; Flavin adenine dinucleotide oxidized; Formaldehyde; Iron(III) chelated carboxymycobactin T (R=8 carbon, final carbon is carboxyl group); Fe2+; Iron (Fe3+); Fe(III)dicitrate; 2-3-dihydroxybenzoylserine trimer-Fe-III; Ferric 2,3-dihydroxybenzoylserine; Fe(III)hydroxamate; Fe(III)hydoxamate, unloaded; Ferrypyoverdine P putida KT2440 specific; Fe-enterobactin; Generic ferrioxamine-Fe-III; Ferroxamine minus Fe(3); FMN C17H19N4O9P; Folate; Formate; N-Formimidoyl-L-glutamate; Formamide; D-Fructose; Fructoselysine; D-Fructuronate; L-Fucose; Fumarate; D-Glucose 1-phosphate; Sn-Glycero-3-phosphocholine; Sn-Glycero-3-phosphoethanolamine; Glycerophosphoglycerol; Sn-Glycero-3-phospho-1-inositol; Glycerophosphoserine; D-Glucose 6-phosphate; Alpha-D-Galactose 1-phosphate; Beta D-Galactose; D-Galactose; D Galactosamine C6H13NO5; D-Galactarate; D-Galactonate; L-Galactonate; D Galactarate; Galactitol; D-Galacturonate; D-Glucosamine 6-phosphate; D-Glucosamine; GDP; D-Glucose; Alpha D-glucose; D-Gluconate; D-Glucarate; D-Glucuronate 1-phosphate; D-Glucuronate; L-Glutamine; L-Glutamate; Beta-1,3/1,4-glucan (Barley, n=4, Glc beta1->3,4 Glc); Beta-1,3/1,4-glucan (Barley, n=6, Glc beta1->3,4 Glc); Gly asn L; Gly asp L; Gly-Cys; Glycine; Gly-Gln; Gly glu L; Gly-Leu; Gly-Met; Gly-Phe; Gly pro L C7H12N2O3; Gly-Tyr; D-Glyceraldehyde; Glycine betaine; Glycerol 2-phosphate; Glycerol 3-phosphate; (R)-Glycerate; Glycerol; Glycolate; L glycinylglutamine; L glycinylglutamate; Glycylglycine; Glycine-glycine-glutamine tripeptide; L Glycinylmethionine; Glycylphenylalanine; L glycinylserine; GMP; Guanosine; Oxidized glutathione; Reduced glutathione; GTP; Guanine; Hydrogen; Hydrogen peroxide; H2O; Hydrogen sulfide; H+; Bicarbonate; Hexadecanoate (n-C16:0); Hexadecenoate (n-C16:1); Hexanesulfonate; L-Histidine; L histidinylglycine; L histidinylhistidine; L-Homoserine; Heptanoate; Hydroquinone; Hexanoate (n-C6:0); Hypoxanthine; Isobutanol; Isocitrate; L-Idonate; L-Isoleucine; IMP; Indole 3 acetate; Indole; Myo-Inositol; Inosine; Isethionic acid; Iron bound extracellular staphyloferrin A; Iron bound extracellular staphyloferrin B; Isethionate; Potassium; D-Lactate; L-Lactate; Lactose; L-Leucine; Leucylleucine; Lipoate; Laminaribiose; Linoleic acid (all cis C18:2) n-6; L-Lysine; Lysine-glutamine-glycine tripeptide; L-Lyxose; M-Xylene; Alpha Methyl D glucoside; D-Malate; L-Malate; Maltose; Maltoheptaose; Maltohexaose; Maltopentaose; Maltotriose; Maltotetraose; D-Mannose 6-phosphate; D-Mannose; 2(alpha-D-Mannosyl)-D-glycerate; Beta Methylglucoside; Melibiose.

Boundary reactions, extracellular space, both ways: Methanol; Met L ala L C8H16N2O3S; D-Methionine; L-Methionine; 1-O-methyl-Beta-D-glucuronate; L methionine R oxide; L Methionine S oxide; L-methionine-R-sulfoxide; L-Methionine Sulfoxide; Magnesium; Myo-Inositol hexakisphosphate; S-Methyl-L-methionine; Manganese; D-Mannitol; Molybdate; Methanesulfonate; (2R,4S)-2-methyl-2,3,3,4-tetrahydroxytetrahydrofuran; Nitrous oxide; Nicotinate; Ammonium; NMN; Nitrite; Nitrate; Nitric oxide; Nonanoate; O2; Superoxide anion; Oxaloacetate; Octadecanoate (n-C18:0); Octadecenoate (n-C18:1); Octanoate (n-C8:0); D-Ornithine; L Ornithine; Ornithine; Orotate; P-methyltoluene; Phenylacetic acid; Phenylacetaldehyde; Phenylethyl alcohol; Phenethylamine; Penicillin G C16H18N2O4S; Pentanesulfonate; Phosphoenolpyruvate; L-Phenylalanine; 10 Phenyldecanoic acid; 7 Phenylheptanoic acid; 6 Phenylhexanoic acid; Protoheme; 9 Phenylnonanoic acid; 8 Phenyloctanoic acid; 5 phenylvaleric acid; Phosphate; Pimelate; (R)-Pantothenate; Propionate (n-C3:0); Propanal; Phosphonate; Diphosphate; Phenylpropanoate; Phosphonate; L-Proline; L-Prolinylglycine; Proline-histidine-glutamine tripeptide; O-Phospho-L-serine; Pseudouridine; Pentanoate; Putrescine; Petroselaidic acid; Pyridoxamine; Pyridoxal; Pyridoxine; Pyoverdine P putida specific; Pyruvate; Quinate; Alpha-D-Ribose 5-phosphate; Raffinose; D-Ribose; L-Rhamnose; N Ribosylnicotinamide; Sulfur; Salicylate; Salmochelin-S2-Fe-III; Salmochelin-S4; Salmochelin-S4-Fe-III; Salmochelin-SX; Salicin; D-Sorbitol; Selenate; D-Serine; L-Serine; Serine-glutamine-glycine tripeptide; Siroheme; Shikimate; Selenite; Sulfite; Sulfate; Spermidine; Staphyloferrin A; Staphyloferrin B; Succinate; Sucrose; Sulfoacetate; Sulfoacetate; D-Tagatose; D-tartrate; L-tartrate; Taurine; Thiocyanate; Tetrathionate; Tagatose; Thiamin; L-Threonine; L-Threonine O-3-phosphate; Thymine; Thymidine; Trimethylamine; Trimethylamine N-oxide; 2 4 6 Trinitrotoluene; Toluene; Trehalose; L-Tryptophan; Thiosulfate; Tetradecanoate (n-C14:0); Tetradecenoate (n-C14:1); Trithionate; Tyramine; L-Tyrosine; Phosphotyrosine; UDP-N-acetyl-D-glucosamine; Undecaprenyl diphosphate; Undecaprenyl phosphate; UDP-N-acetyl-D-galactosamine; UDPglucose; UDPgalactose; UDP-D-glucuronate; UMP; Uracil; Urate; Urea; Uridine; Vaccenic acid; D Valine; L-Valine; Xanthine; Xanthosine 5'-phosphate; Xanthosine; Xylotriose; D-Xylose; Xylan (4 backbone units, 1 glcur side chain); Xylobiose.

Boundary reactions, extracellular space, both ways: L-Xylulose; Zinc.